One subsystem of GCA_002959915.1 (dienerlab/2026_strain_course), a genome-scale metabolic model of an organism or community that the file does not name: 19 reactions and 5 genes.

1. pyruvate:thiamin diphosphate acetaldehydetransferase (decarboxylating), EC 2.2.1.6
   H+ + Pyruvate + TPP -> CO2 + 2-Hydroxyethyl-ThPP  (cytosol)
   Genes: PPDE01000003_1_255 or PPDE01000008_1_352 or PPDE01000010_1_22
   KEGG R00014; MetaNetX MNXR102428

2. Ethanol:NAD+ oxidoreductase, EC 1.1.1.1
   NAD + Ethanol <-> H+ + NADH + Acetaldehyde  (cytosol)
   Genes: PPDE01000009_1_109
   KEGG R00754; MetaNetX MNXR95725

3. Glycerol:NAD+ oxidoreductase, EC 1.1.1.21
   NAD + Glycerol <-> H+ + NADH + D-Glyceraldehyde  (cytosol)
   Genes: PPDE01000003_1_46 or PPDE01000009_1_109
   KEGG R01036; MetaNetX MNXR95709

4. Retinol:NAD+ oxidoreductase, EC 1.1.1.1
   NAD + Retinol <-> H+ + NADH + Retinal  (cytosol)
   Genes: PPDE01000009_1_109
   KEGG R02124; MetaNetX MNXR103439

5. (R)-Mevalonate:NAD+ oxidoreductase, EC 1.1.1.1
   NADH + Mevaldate -> NAD + Mevalonic acid  (cytosol)
   Genes: PPDE01000009_1_109
   KEGG R02246; MetaNetX MNXR107403

6. Propane-1,3-diol:NAD+ 1-oxidoreductase, EC 1.1.1.1
   H+ + NADH + Propanal <-> NAD + Optal  (cytosol)
   Genes: PPDE01000009_1_109
   KEGG R02377; MetaNetX MNXR95727

7. Phenylethylalcohol:NAD+ oxidoreductase, EC 1.1.1.1
   NAD + 2-phenylethanol <-> H+ + NADH + alpha-Tolualdehyde  (cytosol)
   Genes: PPDE01000009_1_109
   KEGG R02611; MetaNetX MNXR95722

8. 4-Hydroxyphenylethanol:NAD+ oxidoreductase, EC 1.1.1.1
   NAD + Tyrosol <-> H+ + NADH + 4-Hydroxyphenylacetaldehyde  (cytosol)
   Genes: PPDE01000009_1_109
   KEGG R04304; MetaNetX MNXR108795

9. rxn03282, EC 1.1.1.1
   NAD + 5beta-Cholestane-3alpha,7alpha,26-triol <-> H+ + NADH + 3alpha,7alpha-Dihydroxy-5beta-cholestan-26-al  (cytosol)
   Genes: PPDE01000009_1_109
   KEGG R04805; MetaNetX MNXR109129

10. 3,4-Dihydroxyphenylethyleneglycol:NAD+ oxidoreductase, EC 1.1.1.1
   NAD + 3,4-Dihydroxyphenylethyleneglycol <-> H+ + NADH + 3,4-Dihydroxymandelaldehyde  (cytosol)
   Genes: PPDE01000009_1_109
   KEGG R04880; MetaNetX MNXR94833

11. 3-Methylbutanol:NAD(P) oxidoreductase, EC 1.1.1.1
   NAD + Isoamyl alcohol <-> H+ + NADH + 3-Methylbutanal  (cytosol)
   Genes: PPDE01000009_1_109
   MetaNetX MNXR95720

12. 1-hydroxymethylnaphthalene:NAD+ oxidoreductase, EC 1.1.1.1
   NAD + 1-Naphthalenemethanol <-> H+ + NADH + 1-Naphthaldehyde  (cytosol)
   Genes: PPDE01000009_1_109
   KEGG R06917; MetaNetX MNXR110642

13. (2-naphthyl)methanol:NAD+ oxidoreductase, EC 1.1.1.1
   NAD + (2-Naphthyl)methanol <-> H+ + NADH + 2-Naphthaldehyde  (cytosol)
   Genes: PPDE01000009_1_109
   KEGG R06927; MetaNetX MNXR110652

14. Trichloroethanol:NAD+ oxidoreductase, EC 1.1.1.1
   H+ + NADH + Chloral hydrate -> H2O + NAD + Trichloroethanol  (cytosol)
   Genes: PPDE01000009_1_109
   KEGG R07105; MetaNetX MNXR110813

15. alcophosphamide:NAD+ oxidoreductase, EC 1.1.1.1
   H+ + NADH + Aldophosphamide <-> NAD + Alcophosphamide  (cytosol)
   Genes: PPDE01000009_1_109
   KEGG R08281; MetaNetX MNXR111836

16. 2-phenyl-1,3-propanediol monocarbamate:NAD+ oxidoreductase, EC 1.1.1.1
   NAD + 2-Phenyl-1,3-propanediol monocarbamate <-> H+ + NADH + 3-Carbamoyl-2-phenylpropionaldehyde  (cytosol)
   Genes: PPDE01000009_1_109
   KEGG R08306; MetaNetX MNXR111858

17. 4-hydroxy-5-phenyltetrahydro-1,3-oxazin-2-one:NAD+ oxidoreductase, EC 1.1.1.1
   NAD + 4-Hydroxy-5-phenyltetrahydro-1,3-oxazin-2-one <-> H+ + NADH + 5-Phenyl-1,3-oxazinane-2,4-dione  (cytosol)
   Genes: PPDE01000009_1_109
   KEGG R08310; MetaNetX MNXR111862

18. trans-3-Chloro-2-propene-1-ol:NAD+ oxidoreductase, EC 1.1.1.1
   NAD + trans-3-Chloro-2-propene-1-ol <-> H+ + NADH + 3-Chloroallyl aldehyde  (cytosol)
   Genes: PPDE01000009_1_109
   KEGG R05233; MetaNetX MNXR109409

19. cis-3-Chloro-2-propene-1-ol:NAD+ oxidoreductase, EC 1.1.1.1
   NAD + cis-3-Chloro-2-propene-1-ol <-> H+ + NADH + cis-3-Chloroallyl aldehyde  (cytosol)
   Genes: PPDE01000009_1_109
   KEGG R05234; MetaNetX MNXR109410

Subsystem: pyruvate fermentation to ethanol II